Pathway: One carbon pool by folate - Bacillus velezensis NAU-B3
KEGG pathway bamb00670
Organism: Bacillus velezensis NAU-B3 (Prokaryotes > Bacteria > Bacilli > Bacillus)
Projected from a reference pathway through KEGG orthologs, so not all of it need apply to this organism.
Class: Metabolism > Metabolism of cofactors and vitamins

Betaine biosynthesis, choline => betaine (module M00555, complete in this genome)
(1) Choline => Betaine aldehyde. Choline + NAD+ <=> Betaine aldehyde + NADH + H+ (R08557, EC 1.1.1.1). Catalysed by choline dehydrogenase: gbsB (BAPNAU_2989). Alternatively: Choline + NADP+ <=> Betaine aldehyde + NADPH + H+ (R08558, EC 1.1.1.1). Catalysed by choline dehydrogenase: gbsB.
(2) Betaine aldehyde => Betaine. Betaine aldehyde + NAD+ + H2O <=> Betaine + NADH + 2 H+ (R02565, EC 1.2.1.8). Catalysed by betaine-aldehyde dehydrogenase: gbsA (BAPNAU_2990). Alternatively: Betaine aldehyde + NADP+ + H2O <=> Betaine + NADPH + 2 H+ (R02566, EC 1.2.1.8). Catalysed by betaine-aldehyde dehydrogenase: gbsA.

C1-unit interconversion, prokaryotes (module M00140, partly present)
(1) Tetrahydrofolate <=> 5,10-Methylenetetrahydrofolate. 5,10-Methylenetetrahydrofolate + Glycine + H2O <=> Tetrahydrofolate + L-Serine (R00945, EC 2.1.2.1). Catalysed by glycine hydroxymethyltransferase: glyA (BAPNAU_3607).
(2) 5,10-Methylenetetrahydrofolate <=> 5,10-Methenyltetrahydrofolate. 5,10-Methylenetetrahydrofolate + NADP+ <=> 5,10-Methenyltetrahydrofolate + NADPH (R01220, EC 1.5.1.5). Catalysed by methylenetetrahydrofolate dehydrogenase (NADP+) / methenyltetrahydrofolate cyclohydrolase: folD (BAPNAU_1318).
(3) 5,10-Methenyltetrahydrofolate <=> 10-Formyltetrahydrofolate. 5,10-Methenyltetrahydrofolate + H2O <=> 10-Formyltetrahydrofolate + H+ (R01655, EC 3.5.4.9). Catalysed by methylenetetrahydrofolate dehydrogenase (NADP+) / methenyltetrahydrofolate cyclohydrolase: folD.
(4) 10-Formyltetrahydrofolate <=> Tetrahydrofolate. Reaction R00943. No gene is listed for this step.

Further reactions
  L-Cystathionine => L-Cysteine. L-Cystathionine + H2O <=> L-Cysteine + Ammonia + 2-Oxobutanoate (R01001, EC 4.4.1.1). Catalysed by cystathionine gamma-lyase / homocysteine desulfhydrase: yrhB (BAPNAU_1127).
  L-Methionine => S-Adenosyl-L-methionine. Orthophosphate + Diphosphate + S-Adenosyl-L-methionine <=> ATP + L-Methionine + H2O (R00177, EC 2.5.1.6). Catalysed by S-adenosylmethionine synthetase: metK (BAPNAU_2920).
  5-Methyltetrahydrofolate <=> Tetrahydrofolate. 5-Methyltetrahydrofolate + L-Homocysteine <=> Tetrahydrofolate + L-Methionine (R00946, EC 2.1.1.13). Catalysed by methionine synthase / methylenetetrahydrofolate reductase (NADH): yitJ (BAPNAU_2694).
  Tetrahydrofolate <=> 5,10-Methylenetetrahydrofolate. [Protein]-S8-aminomethyldihydrolipoyllysine + Tetrahydrofolate <=> Dihydrolipoylprotein + 5,10-Methylenetetrahydrofolate + Ammonia (R04125, EC 2.1.2.10). Catalysed by glycine cleavage system T protein (aminomethyltransferase): gcvT (BAPNAU_1293).
  5,10-Methylenetetrahydrofolate <=> Dihydrofolate. dUMP + 5,10-Methylenetetrahydrofolate <=> Dihydrofolate + dTMP (R02101, EC 2.1.1.45). Catalysed by thymidylate synthase: thyA1 (BAPNAU_1689), thyA3 (BAPNAU_1732).
  Dihydrofolate <=> Tetrahydrofolate. Tetrahydrofolate + NAD+ <=> Dihydrofolate + NADH + H+ (R00936, EC 1.5.1.3). Catalysed by dihydrofolate reductase: dfrA1 (BAPNAU_1690), dfrA3 (BAPNAU_1733).
  Dihydrofolate <=> Tetrahydrofolate. Tetrahydrofolate + NADP+ <=> Dihydrofolate + NADPH + H+ (R00939, EC 1.5.1.3). Catalysed by dihydrofolate reductase: dfrA1, dfrA3.
  5,10-Methylenetetrahydrofolate => 5-Methyltetrahydrofolate. 5-Methyltetrahydrofolate + NAD+ <=> 5,10-Methylenetetrahydrofolate + NADH + H+ (R07168, EC 1.5.1.54). Catalysed by methionine synthase / methylenetetrahydrofolate reductase (NADH): yitJ.
  5,10-Methenyltetrahydrofolate => Folinic acid. Folinic acid <=> 5,10-Methenyltetrahydrofolate + H2O (R02300, EC 2.1.2.10). Catalysed by glycine cleavage system T protein (aminomethyltransferase): gcvT.
  Folinic acid => 5,10-Methenyltetrahydrofolate. ATP + Folinic acid + H+ <=> ADP + Orthophosphate + 5,10-Methenyltetrahydrofolate (R02301, EC 6.3.3.2). Catalysed by 5-formyltetrahydrofolate cyclo-ligase: yqgN (BAPNAU_1261).
  5,10-Methenyltetrahydrofolate => Tetrahydrofolate. 5'-Phosphoribosylglycinamide + 5,10-Methenyltetrahydrofolate + H2O <=> 5'-Phosphoribosyl-N-formylglycinamide + Tetrahydrofolate (R04326, EC 2.1.2.2). Catalysed by phosphoribosylglycinamide formyltransferase 1: purN (BAPNAU_0617).
  10-Formyltetrahydrofolate => Tetrahydrofolate. 10-Formyltetrahydrofolate + H2O <=> Formate + Tetrahydrofolate (R00944, EC 3.5.1.10). Catalysed by formyltetrahydrofolate deformylase: purU (BAPNAU_2474).
  10-Formyltetrahydrofolate <=> Tetrahydrofolate. 10-Formyltetrahydrofolate + 5'-Phosphoribosylglycinamide <=> Tetrahydrofolate + 5'-Phosphoribosyl-N-formylglycinamide (R04325, EC 2.1.2.2). Catalysed by phosphoribosylglycinamide formyltransferase 1: purN.
  10-Formyltetrahydrofolate <=> Tetrahydrofolate. 10-Formyltetrahydrofolate + 1-(5'-Phosphoribosyl)-5-amino-4-imidazolecarboxamide <=> Tetrahydrofolate + 1-(5'-Phosphoribosyl)-5-formamido-4-imidazolecarboxamide (R04560, EC 2.1.2.3). Catalysed by phosphoribosylaminoimidazolecarboxamide formyltransferase / IMP cyclohydrolase: purH (BAPNAU_0618).
  L-Homocysteine => L-Methionine. S-Methyl-L-methionine + L-Homocysteine <=> 2 L-Methionine (R11063, EC 2.1.1.10). Catalysed by homocysteine S-methyltransferase: mmuM (BAPNAU_0224).
  Folate => Tetrahydrofolate. Tetrahydrofolate + 2 NAD+ <=> Folate + 2 NADH + 2 H+ (R00937, EC 1.5.1.3). Catalysed by dihydrofolate reductase: dfrA1, dfrA3.
  Folate => Tetrahydrofolate. Tetrahydrofolate + 2 NADP+ <=> Folate + 2 NADPH + 2 H+ (R00940, EC 1.5.1.3). Catalysed by dihydrofolate reductase: dfrA1, dfrA3.
  Folate <=> Dihydrofolate. Dihydrofolate + NAD+ <=> Folate + NADH + H+ (R02235, EC 1.5.1.3). Catalysed by dihydrofolate reductase: dfrA1, dfrA3.
  Folate <=> Dihydrofolate. Dihydrofolate + NADP+ <=> Folate + NADPH + H+ (R02236, EC 1.5.1.3). Catalysed by dihydrofolate reductase: dfrA1, dfrA3.

Other genes on the map
  yqhJ (BAPNAU_1294): glycine dehydrogenase subunit 1 [K00282; EC 1.4.4.2]
  yqhK (BAPNAU_1295): glycine dehydrogenase subunit 2 [K00283; EC 1.4.4.2]
  acoL (BAPNAU_0764): dihydrolipoamide dehydrogenase [K00382; EC 1.8.1.4]
  bfmbC (BAPNAU_1351): dihydrolipoamide dehydrogenase [K00382; EC 1.8.1.4]
  pdhD (BAPNAU_2308): dihydrolipoamide dehydrogenase [K00382; EC 1.8.1.4]
  gcvH (BAPNAU_3170): Glycine cleavage system H protein [K02437]
  gcvH2 (BAPNAU_3238): Glycine cleavage system H protein [K02437]

Modules complete in this genome
  Tetrahydrofolate biosynthesis, GTP => THF (M00126)
  Betaine biosynthesis, choline => betaine (M00555)
  Glycine cleavage system (M00621)
